Biosynthesis of unsaturated fatty acids - Mycobacteroides abscessus subsp. bolletii 50594
KEGG pathway mabb01040
Organism: Mycobacteroides abscessus subsp. bolletii 50594 (Prokaryotes > Bacteria > Actinomycetota > Mycobacteroides)
Projected from a reference pathway through KEGG orthologs, so not all of it need apply to this organism.
Class: Metabolism > Lipid metabolism

Reactions
  (6Z,9Z,12Z,15Z,18Z,21Z)-Tetracosahexaenoyl-CoA => (2E,6Z,9Z,12Z,15Z,18Z,21Z)-Tetracosaheptaenoyl-CoA. (6Z,9Z,12Z,15Z,18Z,21Z)-Tetracosahexaenoyl-CoA + Oxygen <=> (2E,6Z,9Z,12Z,15Z,18Z,21Z)-Tetracosaheptaenoyl-CoA + Hydrogen peroxide (R07934, EC 1.3.3.6). Catalysed by acyl-CoA oxidase: MASS_3592.
  (6Z,9Z,12Z,15Z,18Z)-Tetracosapentaenoyl-CoA => (2E,6Z,9Z,12Z,15Z,18Z)-Tetracosahexaenoyl-CoA. (6Z,9Z,12Z,15Z,18Z)-Tetracosapentaenoyl-CoA + Oxygen <=> (2E,6Z,9Z,12Z,15Z,18Z)-Tetracosahexaenoyl-CoA + Hydrogen peroxide (R07950, EC 1.3.3.6). Catalysed by acyl-CoA oxidase: MASS_3592.
  Palmitoyl-CoA => Hexadecanoic acid. Palmitoyl-CoA + H2O <=> CoA + Hexadecanoic acid (R01274, EC 3.1.2.20). Catalysed by acyl-CoA thioesterase II: MASS_2595, MASS_2832.
  Octadecanoyl-[acyl-carrier protein] => Oleoyl-[acyl-carrier protein]. Octadecanoyl-[acyl-carrier protein] + 2 Reduced ferredoxin + Oxygen + 2 H+ <=> Oleoyl-[acyl-carrier protein] + 2 Oxidized ferredoxin + 2 H2O (R03370, EC 1.14.19.2). Catalysed by acyl-[acyl-carrier protein] desaturase: MASS_0723, MASS_2084, MASS_2476, MASS_3294, MASS_4439; acyl-[acyl-carrier protein] desaturase: MASS_1235.
  Links Stearoyl-CoA and Oleoyl-CoA. Stearoyl-CoA + NADPH + H+ + Oxygen <=> Oleoyl-CoA + NADP+ + 2 H2O (R12048, EC 1.14.19.-). Catalysed by NADPH-dependent stearoyl-CoA 9-desaturase: MASS_1683, MASS_2073, MASS_3578; stearoyl-CoA 9-desaturase NADPH oxidoreductase: MASS_1684, MASS_3579.
